A KEGG organism pathway
Organism: Francisella tularensis subsp. tularensis FSC198 (Prokaryotes > Bacteria > other Gammaproteobacteria > Francisella) (part 2 of 4)
Derived from the reference map by orthology, which does not show that the pathway is active here.

## Reaction sequence 17
Step 1: Glycine + Lipoylprotein <=> [Protein]-S8-aminomethyldihydrolipoyllysine + CO2 (R03425, EC 1.4.4.2). Catalysed by glycine cleavage system P protein (glycine dehydrogenase) subunit 1: gcvP1 (FTF0409); glycine cleavage system P protein (glycine dehydrogenase) subunit 2: gcvP2 (FTF0410).
Step 2: [Protein]-S8-aminomethyldihydrolipoyllysine + Tetrahydrofolate <=> Dihydrolipoylprotein + 5,10-Methylenetetrahydrofolate + Ammonia (R04125, EC 2.1.2.10). Catalysed by glycine cleavage system T protein (aminomethyltransferase): gcvT (FTF0407).
Step 3: Dihydrolipoylprotein <=> Lipoylprotein. Dihydrolipoylprotein + NAD+ <=> Lipoylprotein + NADH + H+ (R03815, EC 1.8.1.4). Catalysed by dihydrolipoyl dehydrogenase: lpd.
Step 4: From the substrate of step 2: Glycine + Tetrahydrofolate <=> Ammonia + 5,10-Methylenetetrahydrofolate. Glycine + Tetrahydrofolate + NAD+ <=> 5,10-Methylenetetrahydrofolate + Ammonia + CO2 + NADH + H+ (R01221, EC 1.4.1.27). Catalysed by glycine cleavage system P protein (glycine dehydrogenase) subunit 1: gcvP1; glycine cleavage system P protein (glycine dehydrogenase) subunit 2: gcvP2; dihydrolipoyl dehydrogenase: lpd; glycine cleavage system T protein (aminomethyltransferase): gcvT; glycine cleavage system H protein: gcvH1 (FTF0408), gcvH2 (FTF0812).

## Reaction sequence 18 (genes listed for only part of it)
Step 1: Acetyl-CoA <=> Malonyl-CoA. ATP + Acetyl-CoA + HCO3- <=> ADP + Orthophosphate + Malonyl-CoA (R00742, EC 6.4.1.2). Catalysed by acetyl-CoA carboxylase, biotin carboxylase subunit: accC (FTF0473); acetyl-CoA carboxylase carboxyl transferase subunit alpha: accA (FTF1498c); acetyl-CoA carboxylase carboxyl transferase subunit beta: accD (FTF0372c); acetyl-CoA carboxylase biotin carboxyl carrier protein: accB (FTF0472).
Step 2: Malonyl-CoA <=> Malonyl-[acyl-carrier protein]. Malonyl-CoA + Acyl-carrier protein <=> CoA + Malonyl-[acyl-carrier protein] (R01626, EC 2.3.1.39). Catalysed by [acyl-carrier-protein] S-malonyltransferase: FTF1374.
Step 3: From the substrate of step 1: Acetyl-CoA <=> Acetyl-[acyl-carrier protein]. Reaction R01624. No gene is listed for this step.
Step 4: Acetyl-[acyl-carrier protein] + Malonyl-[acyl-carrier protein] <=> Acetoacetyl-[acp]. Reaction R04355 (fabF), as in step 1 of reaction sequence 1.
Alternative to steps 3-4: Acetyl-CoA + Malonyl-[acyl-carrier protein] <=> Acetoacetyl-[acp]. Acetyl-CoA + Malonyl-[acyl-carrier protein] <=> Acetoacetyl-[acp] + CoA + CO2 (R10707, EC 2.3.1.180). Catalysed by 3-oxoacyl-[acyl-carrier-protein] synthase III: fabH (FTF1373).

## Reaction sequence 19
Step 1: Octanoyl-[acp] <=> [Lipoyl-carrier protein E2]-N6-octanoyl-L-lysine. Octanoyl-[acp] + Lipoyl-carrier protein E2 <=> [Lipoyl-carrier protein E2]-N6-octanoyl-L-lysine + Acyl-carrier protein (R12427, EC 2.3.1.181). Catalysed by lipoyl(octanoyl) transferase: lipB (FTF1031).
Step 2: [Lipoyl-carrier protein E2]-N6-octanoyl-L-lysine <=> Enzyme N6-(dihydrolipoyl)lysine. [Lipoyl-carrier protein E2]-N6-octanoyl-L-lysine + [Fe-S] cluster scaffold protein carrying a [4Fe-4S]2+ cluster + 2 S-Adenosyl-L-methionine + 2 Reduced [2Fe-2S] ferredoxin + 8 H+ <=> Enzyme N6-(dihydrolipoyl)lysine + [Fe-S] cluster scaffold protein + 2 Hydrogen sulfide + 4 Fe2+ + 2 L-Methionine + 2 5'-Deoxyadenosine + 2 Oxidized [2Fe-2S] ferredoxin (R12423, EC 2.8.1.8). Catalysed by lipoyl synthase: lipA (FTF0653).
Step 3: From the substrate of step 1: Octanoyl-[acp] <=> [Glycine cleavage system H]-N6-octanoyl-L-lysine. Octanoyl-[acp] + Glycine cleavage system H <=> [Glycine cleavage system H]-N6-octanoyl-L-lysine + Acyl-carrier protein (R12428, EC 2.3.1.181). Catalysed by lipoyl(octanoyl) transferase: lipB.
Step 4: [Glycine cleavage system H]-N6-octanoyl-L-lysine <=> Dihydrolipoylprotein. [Glycine cleavage system H]-N6-octanoyl-L-lysine + [Fe-S] cluster scaffold protein carrying a [4Fe-4S]2+ cluster + 2 S-Adenosyl-L-methionine + 2 Reduced [2Fe-2S] ferredoxin + 8 H+ <=> Dihydrolipoylprotein + [Fe-S] cluster scaffold protein + 2 Hydrogen sulfide + 4 Fe2+ + 2 L-Methionine + 2 5'-Deoxyadenosine + 2 Oxidized [2Fe-2S] ferredoxin (R12424, EC 2.8.1.8). Catalysed by lipoyl synthase: lipA.

## Reaction sequence 20
Step 1: UDP-N-acetyl-alpha-D-glucosamine <=> UDP-N-acetyl-2-amino-2-deoxy-D-glucuronate. UDP-N-acetyl-alpha-D-glucosamine + 2 NAD+ + H2O <=> UDP-N-acetyl-2-amino-2-deoxy-D-glucuronate + 2 NADH + 2 H+ (R00421, EC 1.1.1.136). Catalysed by UDP-N-acetyl-D-glucosamine/UDP-N-acetyl-D-galactosamine dehydrogenase: wbtE (FTF1460c).
Step 2: UDP-N-acetyl-2-amino-2-deoxy-D-glucuronate <=> UDP-N-acetyl-D-galactosaminuronic acid (R08706, EC 5.1.3.45). Catalysed by UDP-N-acetylglucosamine/UDP-N-acetyl-alpha-D-glucosaminouronate 4-epimerase: wbtF (FTF1459c).
Step 3: From the substrate of step 1: UDP-N-acetyl-alpha-D-glucosamine <=> UDP-N-acetyl-D-galactosamine (R00418, EC 5.1.3.7). Catalysed by UDP-N-acetylglucosamine/UDP-N-acetyl-alpha-D-glucosaminouronate 4-epimerase: wbtF.
Step 4: UDP-N-acetyl-D-galactosamine <=> UDP-N-acetyl-D-galactosaminuronic acid. UDP-N-acetyl-D-galactosamine + 2 NAD+ + H2O <=> UDP-N-acetyl-D-galactosaminuronic acid + 2 NADH + 2 H+ (R06894, EC 1.1.1.-). Catalysed by UDP-N-acetyl-D-glucosamine/UDP-N-acetyl-D-galactosamine dehydrogenase: wbtE.

## Reaction sequence 21
Step 1: 3-Phospho-D-glycerate <=> 3-Phosphonooxypyruvate. 3-Phospho-D-glycerate + NAD+ <=> 3-Phosphonooxypyruvate + NADH + H+ (R01513, EC 1.1.1.95). Catalysed by D-3-phosphoglycerate dehydrogenase / 2-oxoglutarate reductase: serA (FTF1230).
Step 2: 3-Phosphonooxypyruvate <=> O-Phospho-L-serine. O-Phospho-L-serine + 2-Oxoglutarate <=> 3-Phosphonooxypyruvate + L-Glutamate (R04173, EC 2.6.1.52). Catalysed by phosphoserine aminotransferase: serC (FTF0560c).
Step 3: O-Phospho-L-serine <=> L-Serine. O-Phospho-L-serine + H2O <=> L-Serine + Orthophosphate (R00582, EC 3.1.3.3). Catalysed by phosphoserine phosphatase: FTF0568.

## Reaction sequence 22
Step 1: alpha-D-Glucose <=> alpha-D-Glucose 6-phosphate. ATP + alpha-D-Glucose <=> ADP + alpha-D-Glucose 6-phosphate (R01786, EC 2.7.1.2). Catalysed by glucokinase: glk1 (FTF1295c); glucokinase: FTF0932.
Step 2: alpha-D-Glucose 6-phosphate <=> D-Glucose 1-phosphate. D-Glucose 1-phosphate <=> alpha-D-Glucose 6-phosphate (R00959, EC 5.4.2.2). Catalysed by phosphoglucomutase: pgm (FTF0414).
Step 3: D-Glucose 1-phosphate <=> UDP-glucose. UTP + D-Glucose 1-phosphate <=> Diphosphate + UDP-glucose (R00289, EC 2.7.7.9). Catalysed by UTP--glucose-1-phosphate uridylyltransferase: galU (FTF0757).

## Reaction sequence 23
Step 1: Phosphatidate <=> CDP-diacylglycerol. CTP + Phosphatidate <=> Diphosphate + CDP-diacylglycerol (R01799, EC 2.7.7.41). Catalysed by phosphatidate cytidylyltransferase: cdsA (FTF0318).
Step 2: CDP-diacylglycerol <=> Phosphatidylserine. CDP-diacylglycerol + L-Serine <=> CMP + Phosphatidylserine (R01800, EC 2.7.8.8). Catalysed by CDP-diacylglycerol---serine O-phosphatidyltransferase: FTF0835.
Step 3: Phosphatidylserine <=> Phosphatidylethanolamine. Phosphatidylserine <=> Phosphatidylethanolamine + CO2 (R02055, EC 4.1.1.65). Catalysed by phosphatidylserine decarboxylase: psd (FTF0384c).

## Reaction sequence 24
Step 1: L-Glutamate <=> gamma-L-Glutamyl-L-cysteine. ATP + L-Glutamate + L-Cysteine <=> ADP + Orthophosphate + gamma-L-Glutamyl-L-cysteine (R00894, EC 6.3.2.2). Catalysed by glutamate---cysteine ligase: gshA (FTF0367c).
Step 2: gamma-L-Glutamyl-L-cysteine <=> Glutathione. ATP + gamma-L-Glutamyl-L-cysteine + Glycine <=> ADP + Orthophosphate + Glutathione (R00497, EC 6.3.2.3). Catalysed by glutathione synthase: gshB (FTF0926).

## Reaction sequence 25
Step 1: alpha-D-Galactose <=> alpha-D-Galactose 1-phosphate. ATP + alpha-D-Galactose <=> ADP + alpha-D-Galactose 1-phosphate (R01092, EC 2.7.1.6). Catalysed by galactokinase: galK (FTF1476).
Step 2: alpha-D-Galactose 1-phosphate <=> UDP-alpha-D-galactose. UDP-glucose + alpha-D-Galactose 1-phosphate <=> D-Glucose 1-phosphate + UDP-alpha-D-galactose (R00955, EC 2.7.7.12). Catalysed by UDPglucose--hexose-1-phosphate uridylyltransferase: galT (FTF1475).

## Reaction sequence 26
Step 1: Acetyl-CoA <=> Acetyl phosphate. Acetyl-CoA + Orthophosphate <=> CoA + Acetyl phosphate (R00230, EC 2.3.1.8). Catalysed by phosphate acetyltransferase: pta (FTF1754).
Step 2: Acetyl phosphate <=> Acetate. ATP + Acetate <=> ADP + Acetyl phosphate (R00315, EC 2.7.2.1). Catalysed by acetate kinase: tdcD (FTF1753).

## Reaction sequence 27
Step 1: Starch <=> D-Glucose 1-phosphate. Starch + Orthophosphate <=> Amylose + D-Glucose 1-phosphate (R02111, EC 2.4.1.1). Catalysed by glycogen phosphorylase: malP (FTF0417); 4-alpha-glucanotransferase: malA (FTF0418); pullulanase: pulB (FTF0412c).
Step 2: D-Glucose 1-phosphate <=> D-Glucose 6-phosphate (R08639, EC 5.4.2.2). Catalysed by phosphoglucomutase: pgm.

## Reaction sequence 28
Step 1: L-Proline <=> (S)-1-Pyrroline-5-carboxylate. L-Proline + Quinone <=> (S)-1-Pyrroline-5-carboxylate + Hydroquinone (R01253, EC 1.5.5.2). Catalysed by RHH-type transcriptional regulator, proline utilization regulon repressor / proline dehydrogenase / delta 1-pyrroline-5-carboxylate dehydrogenase: putA (FTF1150c).
Step 2: (S)-1-Pyrroline-5-carboxylate <=> L-Glutamate 5-semialdehyde. L-Glutamate 5-semialdehyde <=> (S)-1-Pyrroline-5-carboxylate + H2O (R03314). Non-enzymatic.
Step 3: L-Glutamate 5-semialdehyde <=> L-Glutamate. L-Glutamate 5-semialdehyde + NADP+ + H2O <=> L-Glutamate + NADPH + H+ (R13148, EC 1.2.1.88). Catalysed by RHH-type transcriptional regulator, proline utilization regulon repressor / proline dehydrogenase / delta 1-pyrroline-5-carboxylate dehydrogenase: putA.

## Reaction sequence 29 (genes listed for only part of it)
Step 1: Palmitoyl-CoA <=> trans-Hexadec-2-enoyl-CoA. Palmitoyl-CoA + FAD <=> trans-Hexadec-2-enoyl-CoA + FADH2 (R01279, EC 1.3.99.-). Catalysed by acyl-CoA dehydrogenase: fadE (FTF1529).
Step 2: trans-Hexadec-2-enoyl-CoA <=> (S)-3-Hydroxyhexadecanoyl-CoA. Reaction R04738. No gene is listed for this step.
Step 3: (S)-3-Hydroxyhexadecanoyl-CoA <=> 3-Oxopalmitoyl-CoA. (S)-3-Hydroxyhexadecanoyl-CoA + NAD+ <=> 3-Oxopalmitoyl-CoA + NADH + H+ (R04737, EC 1.1.1.35). Catalysed by 3-hydroxyacyl-CoA dehydrogenase: fadB_acbP (FTF1530).
Step 4: 3-Oxopalmitoyl-CoA <=> Tetradecanoyl-CoA + Acetyl-CoA. Tetradecanoyl-CoA + Acetyl-CoA <=> CoA + 3-Oxopalmitoyl-CoA (R03991, EC 2.3.1.16). Catalysed by acetyl-CoA acyltransferase: fadA (FTF1531).
Step 5: Tetradecanoyl-CoA <=> trans-Tetradec-2-enoyl-CoA. Tetradecanoyl-CoA + FAD <=> trans-Tetradec-2-enoyl-CoA + FADH2 (R03990, EC 1.3.99.-). Catalysed by acyl-CoA dehydrogenase: fadE.
Step 6: trans-Tetradec-2-enoyl-CoA <=> (S)-3-Hydroxytetradecanoyl-CoA. Reaction R04740. No gene is listed for this step.
Step 7: (S)-3-Hydroxytetradecanoyl-CoA <=> 3-Oxotetradecanoyl-CoA. (S)-3-Hydroxytetradecanoyl-CoA + NAD+ <=> 3-Oxotetradecanoyl-CoA + NADH (R04739, EC 1.1.1.35). Catalysed by 3-hydroxyacyl-CoA dehydrogenase: fadB_acbP.
Step 8: 3-Oxotetradecanoyl-CoA <=> Lauroyl-CoA + Acetyl-CoA. Lauroyl-CoA + Acetyl-CoA <=> CoA + 3-Oxotetradecanoyl-CoA (R03858, EC 2.3.1.16). Catalysed by acetyl-CoA acyltransferase: fadA.
Step 9: Lauroyl-CoA <=> 2-trans-Dodecenoyl-CoA. Lauroyl-CoA + FAD <=> 2-trans-Dodecenoyl-CoA + FADH2 (R03857, EC 1.3.99.-). Catalysed by acyl-CoA dehydrogenase: fadE.
Step 10: 2-trans-Dodecenoyl-CoA <=> (S)-3-Hydroxydodecanoyl-CoA. Reaction R04170. No gene is listed for this step.
Step 11: (S)-3-Hydroxydodecanoyl-CoA <=> 3-Oxododecanoyl-CoA. (S)-3-Hydroxydodecanoyl-CoA + NAD+ <=> 3-Oxododecanoyl-CoA + NADH + H+ (R04741, EC 1.1.1.35). Catalysed by 3-hydroxyacyl-CoA dehydrogenase: fadB_acbP.
Step 12: 3-Oxododecanoyl-CoA <=> Decanoyl-CoA + Acetyl-CoA. Decanoyl-CoA + Acetyl-CoA <=> CoA + 3-Oxododecanoyl-CoA (R04742, EC 2.3.1.16). Catalysed by acetyl-CoA acyltransferase: fadA.
Step 13: Decanoyl-CoA <=> trans-Dec-2-enoyl-CoA. Decanoyl-CoA + FAD <=> trans-Dec-2-enoyl-CoA + FADH2 (R04754, EC 1.3.99.-). Catalysed by acyl-CoA dehydrogenase: fadE.
Step 14: trans-Dec-2-enoyl-CoA <=> (S)-Hydroxydecanoyl-CoA. Reaction R04744. No gene is listed for this step.
Step 15: (S)-Hydroxydecanoyl-CoA <=> 3-Oxodecanoyl-CoA. (S)-Hydroxydecanoyl-CoA + NAD+ <=> 3-Oxodecanoyl-CoA + NADH + H+ (R04743, EC 1.1.1.35). Catalysed by 3-hydroxyacyl-CoA dehydrogenase: fadB_acbP.
Step 16: 3-Oxodecanoyl-CoA <=> Octanoyl-CoA + Acetyl-CoA. Octanoyl-CoA + Acetyl-CoA <=> CoA + 3-Oxodecanoyl-CoA (R03778, EC 2.3.1.16). Catalysed by acetyl-CoA acyltransferase: fadA.
Step 17: Octanoyl-CoA <=> trans-Oct-2-enoyl-CoA. Octanoyl-CoA + FAD <=> trans-Oct-2-enoyl-CoA + FADH2 (R03777, EC 1.3.99.-). Catalysed by acyl-CoA dehydrogenase: fadE.
Step 18: trans-Oct-2-enoyl-CoA <=> (S)-3-Hydroxyoctanoyl-CoA. Reaction R04746. No gene is listed for this step.
Step 19: (S)-3-Hydroxyoctanoyl-CoA <=> 3-Oxooctanoyl-CoA. (S)-3-Hydroxyoctanoyl-CoA + NAD+ <=> 3-Oxooctanoyl-CoA + NADH + H+ (R04745, EC 1.1.1.35). Catalysed by 3-hydroxyacyl-CoA dehydrogenase: fadB_acbP.
Step 20: 3-Oxooctanoyl-CoA <=> Hexanoyl-CoA + Acetyl-CoA. Hexanoyl-CoA + Acetyl-CoA <=> CoA + 3-Oxooctanoyl-CoA (R04747, EC 2.3.1.16). Catalysed by acetyl-CoA acyltransferase: fadA.
Step 21: Hexanoyl-CoA <=> trans-Hex-2-enoyl-CoA. Hexanoyl-CoA + FAD <=> trans-Hex-2-enoyl-CoA + FADH2 (R04751, EC 1.3.99.-). Catalysed by acyl-CoA dehydrogenase: fadE.
Step 22: trans-Hex-2-enoyl-CoA <=> (S)-Hydroxyhexanoyl-CoA. Reaction R04749. No gene is listed for this step.
Step 23: (S)-Hydroxyhexanoyl-CoA <=> 3-Oxohexanoyl-CoA. (S)-Hydroxyhexanoyl-CoA + NAD+ <=> 3-Oxohexanoyl-CoA + NADH + H+ (R04748, EC 1.1.1.35). Catalysed by 3-hydroxyacyl-CoA dehydrogenase: fadB_acbP.
Step 24: 3-Oxohexanoyl-CoA <=> Butanoyl-CoA + Acetyl-CoA. Acetyl-CoA + Butanoyl-CoA <=> CoA + 3-Oxohexanoyl-CoA (R01177, EC 2.3.1.16). Catalysed by acetyl-CoA acyltransferase: fadA.
Step 25: Butanoyl-CoA <=> Crotonoyl-CoA. Butanoyl-CoA + FAD <=> FADH2 + Crotonoyl-CoA (R01175, EC 1.3.99.-). Catalysed by acyl-CoA dehydrogenase: fadE.
Step 26: Crotonoyl-CoA <=> (S)-3-Hydroxybutanoyl-CoA. Reaction R03026. No gene is listed for this step.
Step 27: (S)-3-Hydroxybutanoyl-CoA <=> Acetoacetyl-CoA. (S)-3-Hydroxybutanoyl-CoA + NAD+ <=> Acetoacetyl-CoA + NADH + H+ (R01975, EC 1.1.1.35). Catalysed by 3-hydroxyacyl-CoA dehydrogenase: fadB_acbP.
Step 28: Acetoacetyl-CoA <=> Acetyl-CoA. 2 Acetyl-CoA <=> CoA + Acetoacetyl-CoA (R00238, EC 2.3.1.16). Catalysed by acetyl-CoA acyltransferase: fadA.

## Reaction sequence 30 (genes listed for only part of it)
Step 1: GTP <=> Formamidopyrimidine nucleoside triphosphate. GTP + H2O <=> Formamidopyrimidine nucleoside triphosphate (R00428, EC 3.5.4.16). Catalysed by GTP cyclohydrolase IA: folE (FTF0951c).
Step 2: Formamidopyrimidine nucleoside triphosphate <=> 2,5-Diaminopyrimidine nucleoside triphosphate. Formamidopyrimidine nucleoside triphosphate + H2O <=> 2,5-Diaminopyrimidine nucleoside triphosphate + Formate (R05046, EC 3.5.4.16). Catalysed by GTP cyclohydrolase IA: folE.
Step 3: 2,5-Diaminopyrimidine nucleoside triphosphate <=> 2,5-Diamino-6-(5'-triphosphoryl-3',4'-trihydroxy-2'-oxopentyl)-amino-4-oxopyrimidine (R05048, EC 3.5.4.16). Catalysed by GTP cyclohydrolase IA: folE.
Step 4: 2,5-Diamino-6-(5'-triphosphoryl-3',4'-trihydroxy-2'-oxopentyl)-amino-4-oxopyrimidine <=> 7,8-Dihydroneopterin 3'-triphosphate. 7,8-Dihydroneopterin 3'-triphosphate + H2O <=> 2,5-Diamino-6-(5'-triphosphoryl-3',4'-trihydroxy-2'-oxopentyl)-amino-4-oxopyrimidine (R04639, EC 3.5.4.16). Catalysed by GTP cyclohydrolase IA: folE.
Step 5: 7,8-Dihydroneopterin 3'-triphosphate <=> Dihydroneopterin phosphate. Reaction R04638. No gene is listed for this step.
Step 6: Dihydroneopterin phosphate <=> 7,8-Dihydroneopterin. Reaction R04621. No gene is listed for this step.
Step 7: 7,8-Dihydroneopterin <=> 6-(Hydroxymethyl)-7,8-dihydropterin. 7,8-Dihydroneopterin <=> Glycolaldehyde + 6-(Hydroxymethyl)-7,8-dihydropterin (R03504, EC 4.1.2.25). Catalysed by 7,8-dihydroneopterin aldolase/epimerase/oxygenase: folB (FTF0943c).
Step 8: 6-(Hydroxymethyl)-7,8-dihydropterin <=> 6-Hydroxymethyl-7,8-dihydropterin diphosphate. ATP + 6-(Hydroxymethyl)-7,8-dihydropterin <=> AMP + 6-Hydroxymethyl-7,8-dihydropterin diphosphate (R03503, EC 2.7.6.3). Catalysed by 2-amino-4-hydroxy-6-hydroxymethyldihydropteridine diphosphokinase / dihydropteroate synthase: folK (FTF0942c).
Step 9: From the product of step 7: 6-(Hydroxymethyl)-7,8-dihydropterin <=> Dihydropteroate. 6-(Hydroxymethyl)-7,8-dihydropterin + 4-Aminobenzoate <=> Dihydropteroate + H2O (R03066, EC 2.5.1.15). Catalysed by 2-amino-4-hydroxy-6-hydroxymethyldihydropteridine diphosphokinase / dihydropteroate synthase: folK.
Step 10: From the product of step 8: 6-Hydroxymethyl-7,8-dihydropterin diphosphate <=> Dihydropteroate. 6-Hydroxymethyl-7,8-dihydropterin diphosphate + 4-Aminobenzoate <=> Diphosphate + Dihydropteroate (R03067, EC 2.5.1.15). Catalysed by 2-amino-4-hydroxy-6-hydroxymethyldihydropteridine diphosphokinase / dihydropteroate synthase: folK.
Step 11: Dihydropteroate <=> Dihydrofolate. ATP + Dihydropteroate + L-Glutamate <=> ADP + Orthophosphate + Dihydrofolate (R02237, EC 6.3.2.12, 6.3.2.17). Catalysed by dihydrofolate synthase / folylpolyglutamate synthase: folC (FTF0371c).
Step 12: Dihydrofolate <=> Tetrahydrofolate. Tetrahydrofolate + NAD+ <=> Dihydrofolate + NADH + H+ (R00936, EC 1.5.1.3). Catalysed by dihydrofolate reductase: folA (FTF0312c). Alternatively: Tetrahydrofolate + NADP+ <=> Dihydrofolate + NADPH + H+ (R00939, EC 1.5.1.3). Catalysed by dihydrofolate reductase: folA.

## Reaction sequence 31 (genes listed for only part of it)
Step 1: UDP-N-acetyl-alpha-D-glucosamine <=> UDP-3-O-(3-hydroxytetradecanoyl)-N-acetylglucosamine. (3R)-3-Hydroxytetradecanoyl-[acyl-carrier protein] + UDP-N-acetyl-alpha-D-glucosamine <=> Acyl-carrier protein + UDP-3-O-(3-hydroxytetradecanoyl)-N-acetylglucosamine (R04567, EC 2.3.1.129). Catalysed by UDP-N-acetylglucosamine acyltransferase: lpxA (FTF1569c).
Step 2: UDP-3-O-(3-hydroxytetradecanoyl)-N-acetylglucosamine <=> UDP-3-O-(3-hydroxytetradecanoyl)-D-glucosamine. UDP-3-O-(3-hydroxytetradecanoyl)-N-acetylglucosamine + H2O <=> UDP-3-O-(3-hydroxytetradecanoyl)-D-glucosamine + Acetate (R04587, EC 3.5.1.108). Catalysed by UDP-3-O-[3-hydroxymyristoyl] N-acetylglucosamine deacetylase: lpxC (FTF0189).
Step 3: UDP-3-O-(3-hydroxytetradecanoyl)-D-glucosamine <=> UDP-2,3-bis(3-hydroxytetradecanoyl)glucosamine. UDP-3-O-(3-hydroxytetradecanoyl)-D-glucosamine + (3R)-3-Hydroxytetradecanoyl-[acyl-carrier protein] <=> UDP-2,3-bis(3-hydroxytetradecanoyl)glucosamine + Acyl-carrier protein (R04550, EC 2.3.1.191). Catalysed by UDP-3-O-[3-hydroxymyristoyl] glucosamine N-acyltransferase: lpxD2 (FTF0286c), lpxD1 (FTF1571c).
Step 4: UDP-2,3-bis(3-hydroxytetradecanoyl)glucosamine <=> Lipid X. UDP-2,3-bis(3-hydroxytetradecanoyl)glucosamine + H2O <=> UMP + Lipid X (R04549, EC 3.6.1.54). Catalysed by UDP-2,3-diacylglucosamine hydrolase: lpxH (FTF0436c).
Step 5: UDP-2,3-bis(3-hydroxytetradecanoyl)glucosamine + Lipid X <=> Lipid A disaccharide. UDP-2,3-bis(3-hydroxytetradecanoyl)glucosamine + Lipid X <=> UDP + Lipid A disaccharide (R04606, EC 2.4.1.182). Catalysed by lipid-A-disaccharide synthase: lpxB (FTF1568c).
Step 6: Lipid A disaccharide <=> 2,3,2'3'-Tetrakis(3-hydroxytetradecanoyl)-D-glucosaminyl-1,6-beta-D-glucosamine 1,4'-bisphosphate. ATP + Lipid A disaccharide <=> ADP + 2,3,2'3'-Tetrakis(3-hydroxytetradecanoyl)-D-glucosaminyl-1,6-beta-D-glucosamine 1,4'-bisphosphate (R04657, EC 2.7.1.130). Catalysed by tetraacyldisaccharide 4'-kinase: lpxK (FTF0110).
Step 7: 2,3,2'3'-Tetrakis(3-hydroxytetradecanoyl)-D-glucosaminyl-1,6-beta-D-glucosamine 1,4'-bisphosphate <=> 3-Deoxy-D-manno-octulosonyl-lipid IV(A). 2,3,2'3'-Tetrakis(3-hydroxytetradecanoyl)-D-glucosaminyl-1,6-beta-D-glucosamine 1,4'-bisphosphate + CMP-3-deoxy-D-manno-octulosonate <=> 3-Deoxy-D-manno-octulosonyl-lipid IV(A) + CMP (R04658, EC 2.4.99.12). Catalysed by 3-deoxy-D-manno-octulosonic-acid transferase: kdtA (FTF1561).
Step 8: 3-Deoxy-D-manno-octulosonyl-lipid IV(A) <=> KDO2-lipid IVA. 3-Deoxy-D-manno-octulosonyl-lipid IV(A) + CMP-3-deoxy-D-manno-octulosonate <=> KDO2-lipid IVA + CMP (R05074, EC 2.4.99.13). Catalysed by 3-deoxy-D-manno-octulosonic-acid transferase: kdtA.
Step 9: KDO2-lipid IVA <=> Lauroyl-KDO2-lipid IV(A). Dodecanoyl-[acyl-carrier protein] + KDO2-lipid IVA <=> Lauroyl-KDO2-lipid IV(A) + Acyl-carrier protein (R05146, EC 2.3.1.241). Catalysed by Kdo2-lipid IVA lauroyltransferase/acyltransferase: htrB (FTF0231c), ddg (FTF0232c).
Step 10: Lauroyl-KDO2-lipid IV(A) <=> KDO2-lipid A. Reaction R05075. No gene is listed for this step.

## Reaction sequence 32 (genes listed for only part of it)
Step 1: alpha-D-Glucose <=> alpha-D-Glucose 6-phosphate. Reaction R01786 (glk1, FTF0932), as in step 1 of reaction sequence 22.
Step 2: alpha-D-Glucose 6-phosphate <=> D-Fructose 6-phosphate (R13199, EC 5.3.1.9). Catalysed by glucose-6-phosphate isomerase: pgi (FTF1315c).
Step 3: D-Fructose 6-phosphate <=> D-Fructose 1,6-bisphosphate. Reaction R00756 or R05805. No gene is listed for this step.
Step 4: D-Fructose 1,6-bisphosphate <=> Glycerone phosphate + D-Glyceraldehyde 3-phosphate. Reaction R01068 (fbaB), as in step 7 of reaction sequence 6.
Step 5: Glycerone phosphate <=> D-Glyceraldehyde 3-phosphate. Reaction R01015 (tpiA), as in step 6 of reaction sequence 6.
Step 6: D-Glyceraldehyde 3-phosphate <=> 3-Phospho-D-glyceroyl phosphate. Reaction R01061 (gapA), as in step 5 of reaction sequence 6.
Step 7: 3-Phospho-D-glyceroyl phosphate <=> 3-Phospho-D-glycerate. Reaction R01512 (pgk), as in step 4 of reaction sequence 6.
Step 8: 3-Phospho-D-glycerate <=> 2-Phospho-D-glycerate. Reaction R01518 (gpmI), as in step 3 of reaction sequence 6.
Step 9: 2-Phospho-D-glycerate <=> Phosphoenolpyruvate. Reaction R00658 (eno), as in step 2 of reaction sequence 6.
Step 10: Phosphoenolpyruvate <=> Pyruvate. ATP + Pyruvate <=> ADP + Phosphoenolpyruvate (R00200, EC 2.7.1.40). Catalysed by pyruvate kinase: pyk (FTF1366c).

## Reaction sequence 33 (genes listed for only part of it)
Step 1: L-Glutamate <=> L-Glutamyl-tRNA(Glu). tRNA(Glu) + L-Glutamate + ATP <=> L-Glutamyl-tRNA(Glu) + Diphosphate + AMP (R05578, EC 6.1.1.17). Catalysed by glutamyl-tRNA synthetase: gltX (FTF0307).
Step 2: L-Glutamyl-tRNA(Glu) <=> (S)-4-Amino-5-oxopentanoate. L-Glutamyl-tRNA(Glu) + NADPH + H+ <=> (S)-4-Amino-5-oxopentanoate + tRNA(Glu) + NADP+ (R04109, EC 1.2.1.70). Catalysed by glutamyl-tRNA reductase: hemA (FTF0167).
Step 3: (S)-4-Amino-5-oxopentanoate <=> 5-Aminolevulinate. 5-Aminolevulinate <=> (S)-4-Amino-5-oxopentanoate (R02272, EC 5.4.3.8). Catalysed by glutamate-1-semialdehyde 2,1-aminomutase: hemL (FTF0927).
Step 4: 5-Aminolevulinate <=> Porphobilinogen. 2 5-Aminolevulinate <=> Porphobilinogen + 2 H2O (R00036, EC 4.2.1.24). Catalysed by porphobilinogen synthase: hemB (FTF0462).
Step 5: Porphobilinogen <=> Hydroxymethylbilane. 4 Porphobilinogen + H2O <=> Hydroxymethylbilane + 4 Ammonia (R00084, EC 2.5.1.61). Catalysed by hydroxymethylbilane synthase: hemC (FTF0259).
Step 6: Hydroxymethylbilane <=> Uroporphyrinogen III. Hydroxymethylbilane <=> Uroporphyrinogen III + H2O (R03165, EC 4.2.1.75). Catalysed by uroporphyrinogen-III synthase: hemD (FTF1408c).
Step 7: Uroporphyrinogen III <=> Coproporphyrinogen III. Uroporphyrinogen III <=> Coproporphyrinogen III + 4 CO2 (R03197, EC 4.1.1.37). Catalysed by uroporphyrinogen decarboxylase: hemE (FTF0047).
Step 8: Coproporphyrinogen III <=> Protoporphyrinogen IX. Coproporphyrinogen III + Oxygen <=> Protoporphyrinogen IX + 2 CO2 + 2 H2O (R03220, EC 1.3.3.3). Catalysed by coproporphyrinogen III oxidase: hemF (FTF1063).
Step 9: Protoporphyrinogen IX <=> Protoporphyrin. Reaction R03222 or R09489 or R12605. No gene is listed for this step.
Step 10: Protoporphyrin <=> Heme. Protoporphyrin + Fe2+ <=> Heme + 2 H+ (R00310, EC 4.98.1.1). Catalysed by protoporphyrin/coproporphyrin ferrochelatase: hemH (FTF1138).

## Reaction sequence 34 (genes listed for only part of it)
Step 1: GTP <=> 2,5-Diamino-6-(5-phospho-D-ribosylamino)pyrimidin-4(3H)-one. GTP + 4 H2O <=> Formate + 2,5-Diamino-6-(5-phospho-D-ribosylamino)pyrimidin-4(3H)-one + 2 Orthophosphate (R00425, EC 3.5.4.25). Catalysed by 3,4-dihydroxy 2-butanone 4-phosphate synthase / GTP cyclohydrolase II: ribA (FTF1673).
Step 2: 2,5-Diamino-6-(5-phospho-D-ribosylamino)pyrimidin-4(3H)-one <=> 5-Amino-6-(5'-phosphoribosylamino)uracil. 2,5-Diamino-6-(5-phospho-D-ribosylamino)pyrimidin-4(3H)-one + H2O <=> 5-Amino-6-(5'-phosphoribosylamino)uracil + Ammonia (R03459, EC 3.5.4.26). Catalysed by diaminohydroxyphosphoribosylaminopyrimidine deaminase / 5-amino-6-(5-phosphoribosylamino)uracil reductase: ribD (FTF1671).
Step 3: 5-Amino-6-(5'-phosphoribosylamino)uracil <=> 5-Amino-6-(5'-phospho-D-ribitylamino)uracil. 5-Amino-6-(5'-phospho-D-ribitylamino)uracil + NADP+ <=> 5-Amino-6-(5'-phosphoribosylamino)uracil + NADPH + H+ (R03458, EC 1.1.1.193). Catalysed by diaminohydroxyphosphoribosylaminopyrimidine deaminase / 5-amino-6-(5-phosphoribosylamino)uracil reductase: ribD.
Step 4: 5-Amino-6-(5'-phospho-D-ribitylamino)uracil <=> 5-Amino-6-(1-D-ribitylamino)uracil. Reaction R07280. No gene is listed for this step.
Step 5: New starting compound: D-Ribulose 5-phosphate <=> L-3,4-Dihydroxybutan-2-one 4-phosphate. D-Ribulose 5-phosphate <=> L-3,4-Dihydroxybutan-2-one 4-phosphate + Formate (R07281, EC 4.1.99.12). Catalysed by 3,4-dihydroxy 2-butanone 4-phosphate synthase / GTP cyclohydrolase II: ribA.
Step 6: 5-Amino-6-(1-D-ribitylamino)uracil + L-3,4-Dihydroxybutan-2-one 4-phosphate <=> 6,7-Dimethyl-8-(D-ribityl)lumazine. 5-Amino-6-(1-D-ribitylamino)uracil + L-3,4-Dihydroxybutan-2-one 4-phosphate <=> 6,7-Dimethyl-8-(D-ribityl)lumazine + 2 H2O + Orthophosphate (R04457, EC 2.5.1.78). Catalysed by 6,7-dimethyl-8-ribityllumazine synthase: ribH (FTF1674).
Step 7: 6,7-Dimethyl-8-(D-ribityl)lumazine <=> Riboflavin. 2 6,7-Dimethyl-8-(D-ribityl)lumazine <=> Riboflavin + 5-Amino-6-(1-D-ribitylamino)uracil (R00066, EC 2.5.1.9). Catalysed by riboflavin synthase: ribB (FTF1672).
Step 8: Riboflavin <=> FMN. ATP + Riboflavin <=> ADP + FMN (R00549, EC 2.7.1.26). Catalysed by riboflavin kinase / FMN adenylyltransferase: ribF (FTF0916c).
Step 9: FMN <=> FAD. ATP + FMN <=> Diphosphate + FAD (R00161, EC 2.7.7.2). Catalysed by riboflavin kinase / FMN adenylyltransferase: ribF.

## Reaction sequence 35 (genes listed for only part of it)
Step 1: Chorismate <=> 4-Hydroxybenzoate. 4-Hydroxybenzoate + Pyruvate <=> Chorismate (R01302, EC 4.1.3.40). Catalysed by chorismate lyase: FTF0857c.
Step 2: 4-Hydroxybenzoate + all-trans-Polyprenyl diphosphate <=> 4-Hydroxy-3-polyprenylbenzoate. all-trans-Polyprenyl diphosphate + 4-Hydroxybenzoate <=> 4-Hydroxy-3-polyprenylbenzoate + Diphosphate (R05000, EC 2.5.1.39). Catalysed by 4-hydroxybenzoate polyprenyltransferase: ubiA (FTF0856c).
Step 3: 4-Hydroxy-3-polyprenylbenzoate <=> 2-Polyprenylphenol. Reaction R04985. No gene is listed for this step.
Step 4: 2-Polyprenylphenol <=> 2-Polyprenyl-6-hydroxyphenol. 2-Polyprenylphenol + NADPH + H+ + Oxygen <=> 2-Polyprenyl-6-hydroxyphenol + NADP+ + H2O (R08768, EC 1.14.13.240). Catalysed by 2-polyprenylphenol 6-hydroxylase: visC (FTF1217c).
Step 5: 2-Polyprenyl-6-hydroxyphenol <=> 2-Polyprenyl-6-methoxyphenol. 2-Polyprenyl-6-hydroxyphenol + S-Adenosyl-L-methionine <=> 2-Polyprenyl-6-methoxyphenol + S-Adenosyl-L-homocysteine (R08769, EC 2.1.1.222). Catalysed by 2-polyprenyl-6-hydroxyphenyl methylase / 3-demethylubiquinone-9 3-methyltransferase: ubiG (FTF1590c).
Step 6: 2-Polyprenyl-6-methoxyphenol <=> 2-Methoxy-6-all-trans-polyprenyl-1,4-benzoquinol. 2-Polyprenyl-6-methoxyphenol + Oxygen <=> 2-Methoxy-6-all-trans-polyprenyl-1,4-benzoquinol + H2O (R12658, EC 1.14.13.-). Catalysed by 2-octaprenyl-6-methoxyphenol hydroxylase: ubiH (FTF1218c).
Step 7: 2-Methoxy-6-all-trans-polyprenyl-1,4-benzoquinol <=> 5-Methoxy-2-methyl-3-(all-trans-polyprenyl)benzene-1,4-diol. S-Adenosyl-L-methionine + 2-Methoxy-6-all-trans-polyprenyl-1,4-benzoquinol <=> S-Adenosyl-L-homocysteine + 5-Methoxy-2-methyl-3-(all-trans-polyprenyl)benzene-1,4-diol (R09737, EC 2.1.1.201). Catalysed by demethylmenaquinone methyltransferase / 2-methoxy-6-polyprenyl-1,4-benzoquinol methylase: ubiE (FTF1296).
Step 8: 5-Methoxy-2-methyl-3-(all-trans-polyprenyl)benzene-1,4-diol <=> 3-Demethylubiquinol. 5-Methoxy-2-methyl-3-(all-trans-polyprenyl)benzene-1,4-diol + Reduced acceptor + Oxygen <=> 3-Demethylubiquinol + Acceptor + H2O (R12067, EC 1.14.99.60). Catalysed by 3-demethoxyubiquinol 3-hydroxylase: FTF0537.
Step 9: 3-Demethylubiquinol <=> Ubiquinol. S-Adenosyl-L-methionine + 3-Demethylubiquinol <=> S-Adenosyl-L-homocysteine + Ubiquinol (R12657, EC 2.1.1.64). Catalysed by 2-polyprenyl-6-hydroxyphenyl methylase / 3-demethylubiquinone-9 3-methyltransferase: ubiG.

## Reaction sequence 36 (genes listed for only part of it)
Step 1: D-Glyceraldehyde 3-phosphate + Pyruvate <=> 1-Deoxy-D-xylulose 5-phosphate. Pyruvate + D-Glyceraldehyde 3-phosphate <=> 1-Deoxy-D-xylulose 5-phosphate + CO2 (R05636, EC 2.2.1.7). Catalysed by 1-deoxy-D-xylulose-5-phosphate synthase: dxs (FTF1018c).
Step 2: 1-Deoxy-D-xylulose 5-phosphate <=> 2-C-Methyl-D-erythritol 4-phosphate. 2-C-Methyl-D-erythritol 4-phosphate + NADP+ <=> 1-Deoxy-D-xylulose 5-phosphate + NADPH + H+ (R05688, EC 1.1.1.267). Catalysed by 1-deoxy-D-xylulose-5-phosphate reductoisomerase: dxr (FTF1574c).
Step 3: 2-C-Methyl-D-erythritol 4-phosphate <=> 4-(Cytidine 5'-diphospho)-2-C-methyl-D-erythritol. 2-C-Methyl-D-erythritol 4-phosphate + CTP <=> 4-(Cytidine 5'-diphospho)-2-C-methyl-D-erythritol + Diphosphate (R05633, EC 2.7.7.60). Catalysed by 2-C-methyl-D-erythritol 4-phosphate cytidylyltransferase: ispD (FTF0711).
Step 4: 4-(Cytidine 5'-diphospho)-2-C-methyl-D-erythritol <=> 2-Phospho-4-(cytidine 5'-diphospho)-2-C-methyl-D-erythritol. 4-(Cytidine 5'-diphospho)-2-C-methyl-D-erythritol + ATP <=> 2-Phospho-4-(cytidine 5'-diphospho)-2-C-methyl-D-erythritol + ADP (R05634, EC 2.7.1.148). Catalysed by 4-diphosphocytidyl-2-C-methyl-D-erythritol kinase: ispE (FTF0271).
Step 5: 2-Phospho-4-(cytidine 5'-diphospho)-2-C-methyl-D-erythritol <=> 2-C-Methyl-D-erythritol 2,4-cyclodiphosphate. 2-Phospho-4-(cytidine 5'-diphospho)-2-C-methyl-D-erythritol <=> 2-C-Methyl-D-erythritol 2,4-cyclodiphosphate + CMP (R05637, EC 4.6.1.12). Catalysed by 2-C-methyl-D-erythritol 2,4-cyclodiphosphate synthase: ispF (FTF1128).
Step 6: 2-C-Methyl-D-erythritol 2,4-cyclodiphosphate <=> 1-Hydroxy-2-methyl-2-butenyl 4-diphosphate. 2-C-Methyl-D-erythritol 2,4-cyclodiphosphate + 2 Reduced ferredoxin <=> 1-Hydroxy-2-methyl-2-butenyl 4-diphosphate + H2O + 2 Oxidized ferredoxin (R08689, EC 1.17.7.1). Catalysed by (E)-4-hydroxy-3-methylbut-2-enyl-diphosphate synthase: ispG (FTF0607). Alternatively: 1-Hydroxy-2-methyl-2-butenyl 4-diphosphate + H2O + Oxidized flavodoxin <=> 2-C-Methyl-D-erythritol 2,4-cyclodiphosphate + Reduced flavodoxin (R10859, EC 1.17.7.3). Catalysed by (E)-4-hydroxy-3-methylbut-2-enyl-diphosphate synthase: ispG.
Step 7: 1-Hydroxy-2-methyl-2-butenyl 4-diphosphate <=> Isopentenyl diphosphate. 1-Hydroxy-2-methyl-2-butenyl 4-diphosphate + 2 Reduced ferredoxin + 2 H+ <=> Isopentenyl diphosphate + 2 Oxidized ferredoxin + H2O (R05884, EC 1.17.7.4). Catalysed by 4-hydroxy-3-methylbut-2-en-1-yl diphosphate reductase: ispH (FTF0833).
Step 8: Isopentenyl diphosphate <=> Dimethylallyl diphosphate. Reaction R01123. No gene is listed for this step.

## Reaction sequence 37 (genes listed for only part of it)
Step 1: Pyruvate <=> (S)-2-Acetolactate. (S)-2-Acetolactate + CO2 <=> 2 Pyruvate (R00226, EC 2.2.1.6). Catalysed by acetolactate synthase I/III small subunit: ilvH (FTF0642).
Step 2: (S)-2-Acetolactate => 3-Hydroxy-3-methyl-2-oxobutanoic acid. Reaction R05071. No gene is listed for this step.
Step 3: 3-Hydroxy-3-methyl-2-oxobutanoic acid => (R)-2,3-Dihydroxy-3-methylbutanoate. Reaction R04440. No gene is listed for this step.
Step 4: (R)-2,3-Dihydroxy-3-methylbutanoate <=> 3-Methyl-2-oxobutanoic acid. (R)-2,3-Dihydroxy-3-methylbutanoate <=> 3-Methyl-2-oxobutanoic acid + H2O (R04441, EC 4.2.1.9). Catalysed by dihydroxy-acid dehydratase: ilvD (FTF0640).
Step 5: 3-Methyl-2-oxobutanoic acid <=> L-Valine. L-Valine + 2-Oxoglutarate <=> 3-Methyl-2-oxobutanoic acid + L-Glutamate (R01214, EC 2.6.1.42). Catalysed by branched-chain amino acid aminotransferase: ilvE (FTF0251).

This pathway is Metabolic pathways - Francisella tularensis subsp. tularensis FSC198.
KEGG pathway ftf01100
